SRR9206137.asm1 (Gibbons-Lab/2021_microbiome_course_data): Histidine metabolism
Organism: an organism or community that the file does not name
18 reactions and 18 genes.
The model file names no subsystems; reactions are grouped by the subsystem or pathway that their identifiers have in BiGG, VMH, KEGG or MetaCyc, so a group may be only a fragment of its pathway.

reaction | equation | compartment | EC | gene rule | PMID
N-Formyl-L-glutamate amidohydrolase | N-Formyl-L-glutamate + H2O -> Formate + L-Glutamate + H+ | cytosol | 3.5.1.68 | - | -
Histidinol-phosphate transaminase | L-Glutamate + 3-(Imidazol-4-yl)-2-oxopropyl phosphate -> 2-Oxoglutarate + L-Histidinol phosphate | cytosol | 2.6.1.9 | k141_143_59 or k141_155_80 or k141_49_36 or (k141_155_80 and k141_65_27) or (k141_30_67 and k141_65_27) | -
Histidinol-phosphatase | H2O + L-Histidinol phosphate -> L-Histidinol + Phosphate | cytosol | 3.1.3.15 | k141_25_39 or k141_49_37 | -
Histidinol dehydrogenase, cytosol | H2O + L-Histidinol + 2 Nicotinamide adenine dinucleotide -> 3 H+ + L-Histidine + 2 Nicotinamide adenine dinucleotide - reduced | cytosol | 1.1.1.23 | k141_49_35 | -
Histidase r | L-Histidine -> Ammonium + Urocanate | cytosol | 4.3.1.3 | k141_100_17 | -
Urocanase | H2O + Urocanate -> 4-Imidazolone-5-propanoate | cytosol | 4.2.1.49 | k141_100_21 | -
Imidazolonepropionase | 4-Imidazolone-5-propanoate + H2O -> N-Formimidoyl-L-glutamate | cytosol | 3.5.2.7 | k141_100_19 | -
Formimidoyltransferase cyclodeaminase | N-Formimidoyl-L-glutamate + 5,6,7,8-Tetrahydrofolate -> 5-Formiminotetrahydrofolate + L-Glutamate | cytosol | 2.1.2.5, 4.3.1.4 | k141_100_20 | -
Histidinol dehydrogenase | H2O + L-Histidinol + 2 Nicotinamide adenine dinucleotide -> 3 H+ + L-Histidine + 2 Nicotinamide adenine dinucleotide - reduced | cytosol | 1.1.1.23 | k141_49_35 | -
Histidinol dehydrogenase step (Histidinal forming) | L-Histidinol + Nicotinamide adenine dinucleotide <-> H+ + L-histidinal + Nicotinamide adenine dinucleotide - reduced | cytosol | - | k141_49_35 | -
Histidinol dehydrogenase (histidine forming) | H2O + L-histidinal + Nicotinamide adenine dinucleotide -> 2 H+ + L-Histidine + Nicotinamide adenine dinucleotide - reduced | cytosol | - | k141_49_35 | -
Phosphoribosylpyrophosphate synthetase | ATP + Alpha-D-Ribose 5-phosphate <-> AMP + H+ + 5-Phospho-alpha-D-ribose 1-diphosphate | cytosol | 2.7.6.1 | k141_105_164 | -
ATP phosphoribosyltransferase | ATP + 5-Phospho-alpha-D-ribose 1-diphosphate -> Diphosphate + 1-(5-Phosphoribosyl)-ATP | cytosol | 2.4.2.17 | k141_49_34 | -
Phosphoribosyl-ATP pyrophosphatase | H2O + 1-(5-Phosphoribosyl)-ATP -> H+ + Diphosphate + 1-(5-Phosphoribosyl)-AMP | cytosol | 3.6.1.31 | k141_150_85 or k141_49_35 or k141_65_24 | -
Phosphoribosyl-AMP cyclohydrolase | H2O + 1-(5-Phosphoribosyl)-AMP -> 1-(5-Phosphoribosyl)-5-[(5-phosphoribosylamino)methylideneamino]imidazole-4-carboxamide | cytosol | 3.5.4.19 | k141_49_35 or k141_65_24 | -
1-(5-phosphoribosyl)-5-[(5-phosphoribosylamino)methylideneamino)imidazole-4-carboxamide isomerase | 1-(5-Phosphoribosyl)-5-[(5-phosphoribosylamino)methylideneamino]imidazole-4-carboxamide <-> 5-[(5-phospho-1-deoxyribulos-1-ylamino)methylideneamino]-1-(5-phosphoribosyl)imidazole-4-carboxamide | cytosol | 5.3.1.16 | k141_65_26 | -
Imidazole-glycerol-3-phosphate synthase | L-Glutamine + 5-[(5-phospho-1-deoxyribulos-1-ylamino)methylideneamino]-1-(5-phosphoribosyl)imidazole-4-carboxamide -> 5-Amino-1-(5-Phospho-D-ribosyl)imidazole-4-carboxamide + D-erythro-1-(Imidazol-4-yl)glycerol 3-phosphate + L-Glutamate + H+ | cytosol | 2.4.2.-, 4.1.3.- | k141_65_25 or k141_65_27 or (k141_65_25 and k141_65_27) | -
Imidazoleglycerol-phosphate dehydratase | D-erythro-1-(Imidazol-4-yl)glycerol 3-phosphate -> H2O + 3-(Imidazol-4-yl)-2-oxopropyl phosphate | cytosol | 4.2.1.19 | k141_49_37 | -